Phenylobacterium-zucineum (paromita98/RECONSTRUCTION-OF-GENOME-SCALE-METABOLIC-MODEL): avenanthramide biosynthesis
Organism: Phenylobacterium zucineum
7 reactions and 9 genes.

- L-Phenylalanine => NH3 + (E)-Cinnamate in the cytosol. L-phenylalanine ammonia-lyase (trans-cinnamate-forming) (EC 4.3.1.23, 4.3.1.25), no gene assigned.
- ATP + CoA + (E)-Cinnamate => H+ + AMP + PPi + Cinnamoyl-CoA in the cytosol. trans-Cinnamate:CoA ligase (AMP-forming) (EC 6.2.1.12), encoded by NC_011144_1_1290457_1292223 or NC_011144_1_2892896_2891127 or NC_011144_1_2937175_2938998 or NC_011144_1_604156_602423.
- ATP + CoA + 4-Coumarate => H+ + AMP + PPi + 4-Coumaroyl-CoA in the cytosol. 4-Coumarate:CoA ligase (AMP-forming) (EC 6.2.1.12), encoded by NC_011144_1_1290457_1292223 or NC_011144_1_2892896_2891127 or NC_011144_1_2937175_2938998 or NC_011144_1_604156_602423.
- ATP + CoA + Caffeate => H+ + AMP + PPi + Caffeoyl-CoA in the cytosol. Caffeate:CoA ligase (AMP-forming) (EC 6.2.1.12), encoded by NC_011144_1_1290457_1292223 or NC_011144_1_2892896_2891127 or NC_011144_1_2937175_2938998 or NC_011144_1_604156_602423.
- ATP + CoA + Ferulate => H+ + AMP + PPi + Feruloyl-CoA in the cytosol. Ferulate:CoA ligase (AMP-forming) (EC 6.2.1.12), encoded by NC_011144_1_1290457_1292223 or NC_011144_1_1326487_1327887 or NC_011144_1_1526219_1527736 or NC_011144_1_2136872_2138410 or NC_011144_1_2881995_2880433 or NC_011144_1_2892896_2891127 or NC_011144_1_2937175_2938998 or NC_011144_1_3738622_3737087 or NC_011144_1_604156_602423.
- ATP + CoA + Sinapate => H+ + AMP + PPi + Sinapoyl-CoA in the cytosol. Sinapate:CoA ligase (AMP-forming) (EC 6.2.1.12), encoded by NC_011144_1_1290457_1292223 or NC_011144_1_2892896_2891127 or NC_011144_1_2937175_2938998 or NC_011144_1_604156_602423.
- ATP + CoA + 5-Hydroxyferulate => AMP + PPi + 5-Hydroxyferuloyl-CoA in the cytosol. 4-coumarate:CoA ligase (AMP-forming) (EC 6.2.1.12), encoded by NC_011144_1_1290457_1292223 or NC_011144_1_2892896_2891127 or NC_011144_1_2937175_2938998 or NC_011144_1_604156_602423.